Lactobacillus reuteri strain 103v (Tjmoutinho/Lactobacillus): Glycerolipid metabolism
Organism: Limosilactobacillus reuteri
3 reactions and 6 genes.
The model file names no subsystems; reactions are grouped by the subsystem or pathway that their identifiers have in BiGG, VMH, KEGG or MetaCyc, so a group may be only a fragment of its pathway.

1. ATP:glycerol 3-phosphotransferase, EC 2.7.1.30
   ATP + Glycerol <=> ADP + H+ + Glycerol-3-phosphate  (cytosol)
   Genes: 1598_._344_._peg_._1648

2. Glycerol:NAD+ oxidoreductase, EC 1.1.1.-, 1.1.1.1, 1.1.1.21
   NAD + Glycerol <=> NADH + H+ + D-Glyceraldehyde  (cytosol)
   Genes: 1598_._344_._peg_._2213 or 1598_._344_._peg_._2252 or 1598_._344_._peg_._881 or 1598_._344_._peg_._897

3. propane-1,3-diol:NAD+ 1-oxidoreductase, EC 1.1.1.202
   NAD + 1,3-Propanediol <=> NADH + H+ + 3-Hydroxypropanal  (cytosol)
   Genes: 1598_._344_._peg_._85 or 1598_._344_._peg_._85